One subsystem of Lactobacillus sakei strain wikim 22 (Tjmoutinho/Lactobacillus), a genome-scale metabolic model of Latilactobacillus sakei: 10 reactions and 8 genes.
The model file names no subsystems; reactions are grouped by the subsystem or pathway that their identifiers have in BiGG, VMH, KEGG or MetaCyc, so a group may be only a fragment of its pathway.

- Phosphate + N-Ribosylnicotinamide ⇌ H+ + Nicotinamide + Ribose 1-phosphate in the cytosol. N-Ribosylnicotinamide:orthophosphate ribosyltransferase (EC 2.4.2.1), encoded by 1599_._17_._peg_._1832.
- H2O + Nicotinamide → NH3 + Niacin in the cytosol. Nicotinamide amidohydrolase (EC 3.5.1.19, 3.5.1.4), encoded by 1599_._17_._peg_._1925.
- Phosphate + Nicotinate D-ribonucleoside ⇌ H+ + Niacin + Ribose 1-phosphate in the cytosol. Nicotinate D-ribonucleoside:orthophosphate ribosyltransferase (EC 2.4.2.1), encoded by 1599_._17_._peg_._1832.
- PPi + Nicotinate ribonucleotide ⇌ PRPP + Niacin in the cytosol. Nicotinate D-ribonucleotide:diphosphate phosphoribosyltransferase (EC 2.4.2.11), encoded by 1599_._17_._peg_._162.
- H+ + PRPP + Quinolinate → CO2 + PPi + Nicotinate ribonucleotide in the cytosol. Nicotinate-nucleotide:pyrophosphate phosphoribosyltransferase (carboxylating) (EC 2.4.2.19), encoded by 1599_._17_._peg_._306.
- ATP + Nicotinate ribonucleotide ⇌ PPi + Deamido-NAD in the cytosol. ATP:nicotinamide-nucleotide adenylyltransferase (EC 2.7.7.1, 2.7.7.18), encoded by 1599_._17_._peg_._129 or 1599_._17_._peg_._129.
- ATP + NH3 + Deamido-NAD → NAD + PPi + AMP + 2 H+ in the cytosol. deamido-NAD+:ammonia ligase (AMP-forming) (EC 6.3.1.5, 6.3.5.1), encoded by 1599_._17_._peg_._161.
- ATP + N-Ribosylnicotinamide ⇌ ADP + H+ + Nicotinamide ribonucleotide in the cytosol. ATP:N-ribosylnicotinamide 5'-phosphotransferase (EC 2.7.1.22), encoded by 1599_._17_._peg_._776.
- ATP + Nicotinamide ribonucleotide ⇌ NAD + PPi in the cytosol. ATP:nicotinamide-nucleotide adenylyltransferase (EC 2.7.7.1, 2.7.7.18), encoded by 1599_._17_._peg_._129.
- ATP + NAD ⇌ NADP + ADP + H+ in the cytosol. ATP:NAD+ 2'-phosphotransferase (EC 2.7.1.23), encoded by 1599_._17_._peg_._343.

Subsystem: Nicotinate and nicotinamide metabolism